One subsystem of 360107.7 (emmamglass/ProbioticsAndWomensHealth), a genome-scale metabolic model of Campylobacter hominis ATCC BAA-381: 11 reactions and 11 genes.
The model file names no subsystems; reactions are grouped by the subsystem or pathway that their identifiers have in BiGG, VMH, KEGG or MetaCyc, so a group may be only a fragment of its pathway.
The model names genes by KEGG entries, such as cha:CHAB381_0666. These are probably homologs, not this organism's own genes.

- UDP-N-acetyl-D-galactosamine + H2O + 2 NAD <-> UDP-N-acetyl-D-galactosaminuronic acid + 2 NADH + 3 H+ in the cytosol. rxn04703 (EC 1.1.1.-), encoded by cha:CHAB381_0666.
- UDP-L-Ara4O + L-Glutamate <-> UDP-L-Ara4N + 2-Oxoglutarate in the cytosol. rxn07474 (EC 2.6.1.87, 2.6.1.92), encoded by nsa:Nitsa_0395 or hpak:JT17_03390.
- D-Glucosamine phosphate <-> D-Glucosamine1-phosphate in the cytosol. Phosphoglucosamine Mutase (EC 5.4.2.10), encoded by cha:CHAB381_1789.
- D-Glucosamine1-phosphate + Acetyl-CoA -> CoA + H+ + N-Acetyl-D-glucosamine1-phosphate in the cytosol. Glucosamine-1-Phosphate N-Acetyltransferase (EC 2.3.1.157), encoded by cha:CHAB381_0968.
- N-Acetyl-D-glucosamine1-phosphate + UTP <-> PPi + UDP-N-acetylglucosamine in the cytosol. Udp-N-Acetylglucosamine Diphosphorylase (EC 2.7.7.23), encoded by cha:CHAB381_0968.
- UDP-N-acetylglucosamine <-> UDP-N-acetyl-D-mannosamine in the cytosol. UDP-N-acetyl-D-glucosamine 2-epimerase (EC 5.1.3.14), encoded by cha:CHAB381_1479.
- H2O + 2 NAD + UDP-N-acetyl-D-mannosamine <-> UDP-N-acetyl-D-mannosaminouronate + 2 NADH + 3 H+ in the cytosol. UDP-N-acetyl-D-mannosamine:NAD+ 1-oxidoreductase (EC 1.1.1.-, 1.1.1.336), encoded by cha:CHAB381_1478.
- UDP-N-acetylglucosamine -> UDP-2-acetamido-2,6-dideoxy-beta-L-arabino-4-hexulose + H2O in the cytosol. Udp-N-Acetylglucosamine Hydro-Lyase (Inverting; Udp-2-Acetamido-2,6-Dideoxy-Beta-L-Arabino-Hexos-4-Ulose-Forming) (EC 4.2.1.115), encoded by gah:GAH_01467 or mib:UY43_C0001G0711.
- UDP-N-acetylglucosamine + Phosphoenolpyruvate -> UDP-N-acetylglucosamine enolpyruvate + Phosphate in the cytosol. Phosphoenolpyruvate:Udp-N-Acetyl-D-Glucosamine 1-Carboxyvinyl-Transferase (EC 2.5.1.7), encoded by cha:CHAB381_0919.
- NADP + UDP-MurNAc <-> NADPH + H+ + UDP-N-acetylglucosamine enolpyruvate in the cytosol. UDP-N-acetylmuramate:NADP+ oxidoreductase (EC 1.1.1.158, 1.3.1.98), encoded by cha:CHAB381_0339.
- UDP-MurNAc + NAD <-> NADH + H+ + UDP-N-acetylglucosamine enolpyruvate in the cytosol. UDP-N-acetylmuramate:NADP+ oxidoreductase (EC 1.1.1.158, 1.3.1.98), encoded by cha:CHAB381_0339.

Genes: cha:CHAB381_0666, cha:CHAB381_1479, nsa:Nitsa_0395, hpak:JT17_03390, cha:CHAB381_0968, cha:CHAB381_1478, cha:CHAB381_1789, gah:GAH_01467, mib:UY43_C0001G0711, cha:CHAB381_0919, cha:CHAB381_0339

Subsystem: Amino sugar and nucleotide sugar metabolism